Nucleotide interconversion in Acinetobacter baumannii NIPH 80
Subsystem of AGORA2 Acinetobacter baumannii NIPH 80, a genome-scale metabolic model of Acinetobacter baumannii NIPH 80, version 2.01. It holds 56 reactions and 34 genes.

- AMP + ATP ⇌ 2 ADP in the cytosol. Adenylate Kinase (EC 2.7.4.3), encoded by 1217629.3.3091_17.peg.
- AMP + triphosphate(5-) ⇌ ADP + Diphosphate in the cytosol. adenylate kinase (Inorganic triphosphate) (EC 2.7.4.3), encoded by F913_RS19850.
- AMP + GTP ⇌ ADP + GDP in the cytosol. Adentylate Kinase (GTP) (EC 2.7.4.10, 2.7.4.4), encoded by 1217629.3.3091_17.peg.
- ATP → 3,5-cyclic AMP(1-) + Diphosphate in the cytosol. Adenylate Cyclase (EC 4.6.1.1), encoded by (F913_RS11995 or F913_RS16605) or (F913_RS11995 or F913_RS16605).
- ADPribose + H2O → AMP + 2 H+ + alpha-D-Ribose 5-phosphate in the cytosol. ADPribose Diphosphatase (EC 3.6.1.13), encoded by F913_RS23330.
- L-aspartate + GTP + IMP → N6-(1,2-Dicarboxyethyl)-AMP + GDP + 2 H+ + phosphate in the cytosol. Adenylosuccinate Synthase (EC 6.3.4.4), encoded by 1217629.3.2899.peg.
- P(1),P(4)-bis(5-adenosyl) tetraphosphate(4-) + H2O → 2 ADP + 2 H+ in the cytosol. Ap4A hydrolase (EC 3.6.1.41), encoded by F913_RS07145.
- H2O + adenosine 3,5-bismonophosphate(4-) → AMP + phosphate in the cytosol. 3, 5-Bisphosphate Nucleotidase (EC 3.1.3.7, 3.1.3.97), encoded by F913_RS16655.
- ATP + CMP ⇌ ADP + CDP in the cytosol. Cytidylate Kinase (CMP) (EC 2.7.4.14, 2.7.4.25), encoded by F913_RS16775.
- AMP + CTP ⇌ ADP + CDP in the cytosol. adenylate kinase (CTP), encoded by 1217629.3.3091_17.peg.
- ATP + CDP ⇌ ADP + CTP in the cytosol. Nucleoside-Diphosphate Kinase (ATP:CDP) (EC 2.7.4.6), encoded by F913_RS22100.
- CTP + H2O + H+ → Ammonium + UTP in the cytosol. dCTP deaminase (EC 3.5.4.13), encoded by F913_RS21010.
- ATP + Ammonium + UTP → ADP + CTP + 2 H+ + phosphate in the cytosol. CTP Synthase (NH3) (EC 6.3.4.2), encoded by F913_RS15230.
- ATP + UDP ⇌ ADP + UTP in the cytosol. Nucleoside-Diphosphate Kinase (ATP:UDP) (EC 2.7.4.6), encoded by 1217629.3.3542_16.peg.
- AMP + UTP ⇌ ADP + UDP in the cytosol. Uridine triphosphate:AMP phosphotransferase (EC 2.7.4.10), encoded by 1217629.3.3091_17.peg.
- CDP + Reduced thioredoxin → dCDP + H2O + Oxidized thioredoxin in the cytosol. Ribonucleoside-Diphosphate Reductase (CDP) (EC 1.17.4.1), encoded by (F913_RS09425 or F913_RS21225) or (F913_RS21215 or F913_RS09420).
- AMP + dCTP ⇌ ADP + dCDP in the cytosol. adenylate kinase (dCTP), encoded by 1217629.3.3091_17.peg.
- ATP + dCMP ⇌ ADP + dCDP in the cytosol. Cytidylate Kinase (dCMP) (EC 2.7.4.13, 2.7.4.14, 2.7.4.25), encoded by F913_RS16775.
- ATP + dCDP ⇌ ADP + dCTP in the cytosol. Nucleoside-Diphosphate Kinase (ATP:dCDP) (EC 2.7.4.6), encoded by F913_RS22100.
- dCTP + H2O + H+ → dUTP + Ammonium in the cytosol. dCTP deaminase (EC 3.5.4.13), encoded by F913_RS21010.
- AMP + dUTP ⇌ ADP + dUDP in the cytosol. adenylate kinase (dUTP), encoded by 1217629.3.3091_17.peg.
- ATP + dUDP ⇌ ADP + dUTP in the cytosol. Nucleoside-Diphosphate Kinase (ATP:dUDP) (EC 2.7.4.6), encoded by F913_RS22100.
- ATP + dGMP ⇌ ADP + dGDP in the cytosol. Deoxyguanylate Kinase (dGMP:ATP) (EC 2.7.4.12, 2.7.4.13, 2.7.4.8), encoded by F913_RS06230 or F913_RS09285.
- AMP + dGTP ⇌ ADP + dGDP in the cytosol. adenylate kinase (dGTP), encoded by 1217629.3.3091_17.peg.
- ATP + dGDP ⇌ ADP + dGTP in the cytosol. Nucleoside-Diphosphate Kinase (ATP:dGDP) (EC 2.7.4.6), encoded by F913_RS22100.
- Deoxyuridine + phosphate ⇌ 2-Deoxy-D-ribose 1-phosphate + uracil in the cytosol. Deoxyuridine Phosphorylase (EC 2.4.2.1, 2.4.2.2, 2.4.2.3, 2.4.2.4), encoded by F913_RS05050.
- H2O + Hypoxanthine + NAD+ → H+ + NADH + Xanthine in the cytosol. hypoxanthine dehydrogenase (EC 1.17.1.4), encoded by F913_RS12425 or F913_RS12420 or F913_RS12420.
- phosphate + xanthosine ⇌ alpha-D-Ribose 1-phosphate + Xanthine in the cytosol. Purine-Nucleoside Phosphorylase (Xanthosine) (EC 2.4.2.-, 2.4.2.1), encoded by F913_RS05050.
- Adenosine + phosphate ⇌ Adenine + alpha-D-Ribose 1-phosphate in the cytosol. Purine-Nucleoside Phosphorylase (Adenosine) (EC 2.4.2.1), encoded by F913_RS05050.
- H2O + IMP + NAD+ → H+ + NADH + Xanthosine 5-phosphate in the cytosol. IMP Dehydrogenase (EC 1.1.1.205), encoded by 1217629.3.657_19.peg.
- ATP + L-glutamine + H2O + Xanthosine 5-phosphate → AMP + L-glutamate + GMP + 2 H+ + Diphosphate in the cytosol. GMP Synthase (EC 6.3.5.2), encoded by 1217629.3.159_17.peg.
- ATP + GMP ⇌ ADP + GDP in the cytosol. Guanylate Kinase (GMP:ATP) (EC 2.7.4.8), encoded by F913_RS06230 or F913_RS09285.
- dATP + GMP ⇌ dADP + GDP in the cytosol. guanylate kinase (GMPdATP) (EC 2.7.4.8), encoded by F913_RS09285 or F913_RS06230.
- AMP + dATP ⇌ ADP + dADP in the cytosol. adenylate kinase (dATP), encoded by 1217629.3.3091_17.peg.
- ATP + dADP ⇌ ADP + dATP in the cytosol. Nucleoside-Diphosphate Kinase (ATP:dADP) (EC 2.7.4.6), encoded by F913_RS22100.
- ATP + dAMP(2-) ⇌ ADP + dADP in the cytosol. ATP:AMP Phosphotransferase Ec:2.7.4.11, encoded by F913_RS19850.
- GMP + H2O → Guanosine + phosphate in the cytosol. 5-Nucleotidase (GMP) (EC 3.1.3.5), encoded by F913_RS15915.
- H2O + Xanthosine 5-phosphate → phosphate + xanthosine in the cytosol. 5-Nucleotidase (XMP) (EC 3.1.3.5), encoded by F913_RS15915.
- ATP + GDP ⇌ ADP + GTP in the cytosol. Nucleoside-Diphosphate Kinase (ATP:GDP) (EC 2.7.4.6), encoded by F913_RS22100.
- dAMP(2-) + H2O → 2-deoxyadenosine + phosphate in the cytosol. 5-Nucleotidase (dAMP) (EC 3.1.3.5, 3.1.3.89), encoded by F913_RS15915.
- 2-deoxyadenosine + H2O + H+ → Deoxyinosine + Ammonium in the cytosol. Deoxyadenosine Deaminase (EC 3.5.4.4), encoded by F913_RS19240 or F913_RS21325.
- AMP + H2O → Adenosine + phosphate in the cytosol. 5-Nucleotidase (AMP) (EC 3.1.3.5), encoded by F913_RS15915.
- dGMP + H2O → Deoxyguanosine + phosphate in the cytosol. 5-Nucleotidase (dGMP) (EC 3.1.3.5, 3.1.3.89), encoded by F913_RS15915.
- H2O + Guanosine 3,5-bis(diphosphate) → GDP + Diphosphate in the cytosol. guanosine-3,5-bis(diphosphate) 3-diphosphatase (EC 3.1.7.2), encoded by F913_RS06220 or F913_RS21710.
- ADP + Reduced thioredoxin → dADP + H2O + Oxidized thioredoxin in the cytosol. Ribonucleoside-Diphosphate Reductase (ADP) (EC 1.17.4.1), encoded by (F913_RS09425 or F913_RS21225) or (F913_RS21215 or F913_RS09420).
- GDP + Reduced thioredoxin → dGDP + H2O + Oxidized thioredoxin in the cytosol. Ribonucleoside-Diphosphate Reductase (GDP) (EC 1.17.4.1), encoded by (F913_RS21225 or F913_RS09425) or (F913_RS09420 or F913_RS21215).
- Reduced thioredoxin + UDP → dUDP + H2O + Oxidized thioredoxin in the cytosol. Ribonucleoside-Diphosphate Reductase (UDP) (EC 1.17.4.1), encoded by (F913_RS21225 or F913_RS09425) or (F913_RS21215 or F913_RS09420).
- ATP + H+ + sulfate → 5-adenylyl sulfate(2-) + Diphosphate in the cytosol. Sulfate Adenylyltransferase (EC 2.7.7.4), encoded by 1217629.3.3115_9.peg or 1217629.3.3116_10.peg.
- 5-adenylyl sulfate(2-) + ATP → ADP + H+ + Phosphoadenosine phosphosulfate in the cytosol. Adenylyl-Sulfate Kinase (EC 2.7.1.25), encoded by 1217629.3.3115_9.peg.
- dUMP + 5,10-Methylenetetrahydrofolate → 7,8-Dihydrofolate + dTMP in the cytosol. Thymidylate Synthase (EC 2.1.1.45), encoded by 1217629.3.3582_20.peg.
- ATP + dTMP → ADP + dTDP in the cytosol. DTMP Kinase (EC 2.7.4.12, 2.7.4.13, 2.7.4.9), encoded by F913_RS11670 or F913_RS19600.
- AMP + dTTP ⇌ ADP + dTDP in the cytosol. adenylate kinase (dTTP), encoded by 1217629.3.3091_17.peg.
- ATP + dTDP ⇌ ADP + dTTP in the cytosol. Nucleoside-Diphosphate Kinase (ATP:dTDP) (EC 2.7.4.6), encoded by F913_RS22100.
- ATP + UMP ⇌ ADP + UDP in the cytosol. UMP Kinase (EC 2.7.4.14, 2.7.4.22, 2.7.4.4), no gene assigned.
- Cytidine + ITP(3-) → CMP + H+ + IDP(3-) in the cytosol. ITPcytidine 5-phosphotransferase (EC 2.7.4.14), encoded by F913_RS16775.
- ATP + IDP(3-) ⇌ ADP + ITP(3-) in the cytosol. Nucleoside-Diphosphate Kinase (ATP:IDP) (EC 2.7.4.6), encoded by F913_RS22100.